MGYG000316747.gff (ParkinsonLab/ChickenGIT_modeling): L-arginine biosynthesis II (acetyl cycle)
Organism: an organism or community that the file does not name
9 reactions and 8 genes.

- H2O + 2 ATP + L-Glutamine + H2CO3 -> 2 H+ + 2 ADP + Phosphate + L-Glutamate + Carbamoylphosphate in the cytosol. hydrogen-carbonate:L-glutamine amido-ligase (ADP-forming, carbamate-phosphorylating) (EC 6.3.5.5, 2.7.2.9), encoded by MGYG000316747_2_13164_14192 and MGYG000316747_2_14218_17385.
- L-Glutamate + Acetyl-CoA -> H+ + CoA + N-Acetyl-L-glutamate in the cytosol. Acetyl-CoA:L-glutamate N-acetyltransferase (EC 2.3.1.1), encoded by MGYG000316747_2_8982_10181.
- ATP + N-Acetyl-L-glutamate <-> ADP + n-acetylglutamyl-phosphate in the cytosol. ATP:N-acetyl-L-glutamate 5-phosphotransferase (EC 2.7.2.8), encoded by MGYG000316747_2_10169_11029.
- Phosphate + NADP + 2-Acetamido-5-oxopentanoate <-> H+ + NADPH + n-acetylglutamyl-phosphate in the cytosol. N-acetyl-L-glutamate-5-semialdehyde:NADP+ 5-oxidoreductase (phosphrylating) (EC 1.2.1.38), encoded by MGYG000316747_2_8018_8941.
- L-Glutamate + N-Acetylornithine -> N-Acetyl-L-glutamate + Ornithine in the cytosol. N2-Acetyl-L-ornithine:L-glutamate N-acetyltransferase (EC 2.3.1.35), encoded by MGYG000316747_2_8982_10181.
- Carbamoylphosphate + Ornithine -> H+ + Phosphate + Citrulline in the cytosol. Carbamoyl-phosphate:L-ornithine carbamoyltransferase (EC 2.1.3.3), encoded by MGYG000316747_2_12236_13150.
- ATP + L-Aspartate + Citrulline -> 2 H+ + AMP + PPi + L-Argininosuccinate in the cytosol. L-Citrulline:L-aspartate ligase (AMP-forming) (EC 6.3.4.5), encoded by MGYG000316747_2_6788_7993.
- L-Argininosuccinate <-> L-Arginine + Fumarate in the cytosol. 2-(Nomega-L-arginino)succinate arginine-lyase (fumarate-forming) (EC 4.3.2.1), encoded by MGYG000316747_3_84631_83264.
- 2 ATP + NH3 + H2CO3 -> 2 H+ + 2 ADP + Phosphate + Carbamoylphosphate in the cytosol. rxn07456 (EC 6.3.5.5, 2.7.2.9), encoded by MGYG000316747_2_13164_14192 and MGYG000316747_2_14218_17385.

Genes: MGYG000316747_2_8982_10181, MGYG000316747_2_13164_14192, MGYG000316747_2_14218_17385, MGYG000316747_3_84631_83264, MGYG000316747_2_12236_13150, MGYG000316747_2_6788_7993, MGYG000316747_2_10169_11029, MGYG000316747_2_8018_8941